Path2Models BMID000000141348: Arginine and proline metabolism
Organism: Stenotrophomonas maltophilia (strain K279a)
51 reactions and 60 genes.
The model assigns no subsystems; reactions are grouped by the KEGG pathway of their KEGG reaction, so a group may be only a fragment of its pathway. Arrows are two-way because the pipeline did not curate directions.

- L-argininium(1+) + fumarate(2-) ⇌ (N(omega)-L-arginino)succinate(1-) in the intracellular. 2-(Nomega-L-arginino)succinate arginine-lyase (fumarate-forming) (EC 4.3.2.1), encoded by Smlt3296 or MetaCyc_GJE8_3187_MONOMER.
- H(+) + diphosphate(3-) + AMP + (N(omega)-L-arginino)succinate(1-) ⇌ L-citrulline zwitterion + ATP + L-aspartate(1-) in the intracellular. L-Citrulline:L-aspartate ligase (AMP-forming) (EC 6.3.4.5), encoded by Smlt3301 or MetaCyc_GJE8_3192_MONOMER.
- H2O + N-acetyl-L-citrullinate ⇌ L-citrulline zwitterion + acetate in the intracellular. N-acetyl-L-citrulline amidohydrolase (EC 3.5.1.16, 3.5.1.-), encoded by Smlt3300 or MetaCyc_GJE8_3191_MONOMER.
- H2O + N(2)-acetyl-L-ornithine zwitterion ⇌ L-ornithinium(1+) + acetate in the intracellular. N2-Acetyl-L-ornithine amidohydrolase (EC 3.5.1.14, 3.5.1.16), encoded by Smlt3300 or MetaCyc_GJE8_3191_MONOMER.
- H2O + L-argininium(1+) ⇌ L-ornithinium(1+) + urea in the intracellular. L-Arginine amidinohydrolase (EC 3.5.3.1), encoded by Smlt0341 or MetaCyc_GJE8_324_MONOMER.
- L-ornithinium(1+) + N-acetyl-L-glutamate(2-) ⇌ N(2)-acetyl-L-ornithine zwitterion + L-glutamate in the intracellular. N2-Acetyl-L-ornithine:L-glutamate N-acetyltransferase (EC 2.3.1.35), encoded by Smlt3300.
- 2-oxoglutarate + N(2)-acetyl-L-ornithine zwitterion ⇌ 2-acetamido-5-oxopentanoate + L-glutamate in the intracellular. N2-Acetyl-L-ornithine:2-oxoglutarate aminotransferase (EC 2.6.1.11), encoded by Smlt3876 or MetaCyc_GJE8_3749_MONOMER.
- H(+) + N-acetyl-L-gamma-glutamyl phosphate(3-) + NADPH ⇌ 2-acetamido-5-oxopentanoate + NADP(+) + phosphate in the intracellular. N-acetyl-L-glutamate-5-semialdehyde:NADP+ 5-oxidoreductase (phosphrylating) (EC 1.2.1.38), encoded by Smlt3297 or MetaCyc_GJE8_3188_MONOMER.
- 2 H2O + (S)-1-pyrroline-5-carboxylate + NADP(+) ⇌ H(+) + NADPH + L-glutamate in the intracellular. (S)-1-pyrroline-5-carboxylate:NADP+ oxidoreductase (EC 1.5.1.12), encoded by Smlt0426.
- H2O + NAD(+) + L-glutamate ⇌ H(+) + NADH(2-) + NH4(+) + 2-oxoglutarate in the intracellular. L-glutamate:NAD+ oxidoreductase (deaminating) (EC 1.4.1.2, 1.4.1.3, 1.4.1.4), encoded by Smlt3167 or Smlt0108 or Smlt0109 or MetaCyc_GJE8_3064_MONOMER.
- H2O + NADP(+) + L-glutamate ⇌ H(+) + NH4(+) + 2-oxoglutarate + NADPH in the intracellular. L-Glutamate:NADP+ oxidoreductase (deaminating) (EC 1.4.1.13, 1.4.1.2, 1.4.1.3, 1.4.1.4), encoded by Smlt0108 or Smlt0109 or Smlt3167 or MetaCyc_GJE8_1651_MONOMER or MetaCyc_GJE8_99_MONOMER or MetaCyc_GJE8_100_MONOMER.
- N(2)-succinyl-L-ornithinate(1-) + 2-oxoglutarate ⇌ N-succinyl-L-glutamic 5-semialdehyde(2-) + L-glutamate in the intracellular. N2-succinyl-L-ornithine:2-oxoglutarate 5-aminotransferase (EC 2.6.1.81), encoded by MetaCyc_GJE8_3749_MONOMER.
- H(+) + L-glutamine zwitterion + ADP + phosphate ⇌ NH4(+) + ATP + L-glutamate in the intracellular. L-Glutamate:ammonia ligase (ADP-forming) (EC 6.3.1.2), encoded by Smlt0151 or Smlt1580 or MetaCyc_GJE8_1536_MONOMER or MetaCyc_GJE8_141_MONOMER.
- 2 H2O + (S)-1-pyrroline-5-carboxylate + NAD(+) ⇌ H(+) + NADH(2-) + L-glutamate in the intracellular. (S)-1-pyrroline-5-carboxylate:NAD+ oxidoreductase (EC 1.5.1.-, 1.5.1.12), encoded by Smlt0426 or MetaCyc_GJE8_417_MONOMER.
- H2O + L-glutamic 5-semialdehyde zwitterion + NAD(+) ⇌ 2 H(+) + NADH(2-) + L-glutamate in the intracellular. L-Glutamate 5-semialdehyde:NAD+ oxidoreductase (EC 1.5.1.12), encoded by Smlt0426.
- ATP + L-glutamate ⇌ L-gamma-glutamyl phosphate(2-) + ADP in the intracellular. ATP:L-glutamate 5-phosphotransferase (EC 2.7.2.11), encoded by Smlt3294 or MetaCyc_GJE8_3183_MONOMER.
- H(+) + L-gamma-glutamyl phosphate(2-) + NADPH ⇌ L-glutamic 5-semialdehyde zwitterion + NADP(+) + phosphate in the intracellular. L-glutamate-5-semialdehyde:NADP+ 5-oxidoreductase (phosphorylating) (EC 1.2.1.41), encoded by Smlt3293 or MetaCyc_GJE8_3183_MONOMER.
- H(+) + H2O + (S)-1-pyrroline-5-carboxylate ⇌ L-glutamic 5-semialdehyde zwitterion in the intracellular. R03314, no gene assigned.
- 2 H(+) + (S)-1-pyrroline-5-carboxylate + NADPH ⇌ L-proline + NADP(+) in the intracellular. L-Proline:NADP+ 5-oxidoreductase (EC 1.5.1.2), encoded by Smlt1087 or Smlt0426 or MetaCyc_GJE8_1063_MONOMER.
- H(+) + H(+) + NADPH + 1-pyrroline-3-hydroxy-5-carboxylate ⇌ NADP(+) + trans-4-hydroxy-L-proline zwitterion in the intracellular. trans-4-Hydroxy-L-proline:NADP+ 5-oxidoreductase (EC 1.5.1.12, 1.5.1.2), encoded by Smlt1087.
- H(+) + H(+) + NADH(2-) + 1-pyrroline-3-hydroxy-5-carboxylate ⇌ NAD(+) + trans-4-hydroxy-L-proline zwitterion in the intracellular. trans-4-Hydroxy-L-proline:NAD+ 5-oxidoreductase (EC 1.5.1.12, 1.5.1.2), encoded by Smlt1087.
- H(+) + FADH2 + 1-pyrroline-3-hydroxy-5-carboxylate ⇌ trans-4-hydroxy-L-proline zwitterion + FAD in the intracellular. trans-4-Hydroxy-L-proline:(acceptor) oxidoreductase (EC 1.5.-.-, 1.5.1.12, 1.5.99.8), encoded by Smlt1087.
- H(+) + H(+) + NADH(2-) + (S)-1-pyrroline-5-carboxylate ⇌ L-proline + NAD(+) in the intracellular. L-Proline:NAD+ 5-oxidoreductase (EC 1.5.1.2, 1.5.99.8), encoded by Smlt1087 or Smlt0426.
- 2 H2O + NAD(+) + 1-pyrroline-3-hydroxy-5-carboxylate ⇌ H(+) + NADH(2-) + 4-hydroxy-L-glutamate(1-) in the intracellular. L-1-Pyrroline-3-hydroxy-5-carboxylate:NAD+ oxidoreductase (EC 1.5.1.-, 1.5.1.12), encoded by Smlt0426.
- 2 H2O + NADP(+) + 1-pyrroline-3-hydroxy-5-carboxylate ⇌ H(+) + 4-hydroxy-L-glutamate(1-) + NADPH in the intracellular. L-1-Pyrroline-3-hydroxy-5-carboxylate:NADP+ oxidoreductase (EC 1.5.1.12), encoded by Smlt0426.
- H2O + L-4-hydroxyglutamate semialdehyde + NAD(+) ⇌ 2 H(+) + NADH(2-) + 4-hydroxy-L-glutamate(1-) in the intracellular. L-erythro-4-Hydroxyglutamate:NAD+ oxidoreductase (EC 1.5.1.12, 1.5.99.8), encoded by Smlt0426.
- H(+) + H(+) + NADH(2-) + 4-(L-gamma-glutamylamino)butanoate ⇌ gamma-glutamyl-gamma-aminobutyraldehyde + H2O + NAD(+) in the intracellular. R07417 (EC 1.2.1.-), encoded by Smlt1571a.
- gamma-L-glutamylputrescinium(1+) + H2O + dioxygen ⇌ gamma-glutamyl-gamma-aminobutyraldehyde + NH4(+) + hydrogen peroxide in the intracellular. R07415 (EC 1.4.3.-), encoded by Smlt1578.
- 2 H(+) + 4-(L-gamma-glutamylamino)butanoate + NADPH ⇌ gamma-glutamyl-gamma-aminobutyraldehyde + H2O + NADP(+) in the intracellular. R07418 (EC 1.2.1.-), encoded by Smlt1571a.
- H2O + 4-ammoniobutanal + NADP(+) ⇌ 2 H(+) + 4-aminobutanoate + NADPH in the intracellular. 4-Aminobutyraldehyde:NAD+ oxidoreductase (EC 1.2.1.3), encoded by Smlt2132.
- H2O + 4-ammoniobutanal + NAD(+) ⇌ 2 H(+) + NADH(2-) + 4-aminobutanoate in the intracellular. 4-aminobutanal:NAD+ 1-oxidoreductase (EC 1.2.1.-, 1.2.1.19, 1.2.1.3), encoded by Smlt2132.
- 2 H(+) + NADH(2-) + 4-acetamidobutanoate ⇌ 4-acetamidobutanal + H2O + NAD(+) in the intracellular. N4-Acetylaminobutanal:NAD+ oxidoreductase (EC 1.2.1.3), encoded by Smlt2132 or MetaCyc_GJE8_1542_MONOMER or MetaCyc_GJE8_2074_MONOMER or MetaCyc_GJE8_2168_MONOMER or MetaCyc_GJE8_1527_MONOMER.
- 2 H(+) + NADH(2-) + N-(3-carboxylatopropanoyl)-L-glutamate(3-) ⇌ N-succinyl-L-glutamic 5-semialdehyde(2-) + H2O + NAD(+) in the intracellular. N-succinyl-L-glutamate 5-semialdehyde:NAD+ oxidoreductase (EC 1.2.1.71), encoded by MetaCyc_GJE8_1542_MONOMER or MetaCyc_GJE8_2074_MONOMER or MetaCyc_GJE8_2168_MONOMER.
- H2O + 4-guanidiniumylbutanamide(1+) ⇌ 4-guanidinobutanoic acid zwitterion + NH4(+) in the intracellular. 4-Guanidinobutanamide amidohydrolase (EC 3.5.1.4), encoded by Smlt0940 or MetaCyc_GJE8_906_MONOMER or MetaCyc_GJE8_2333_MONOMER.
- 2 H(+) + N-carbamoylputrescinium(1+) + H2O ⇌ putrescine + CO(2) + NH4(+) in the intracellular. N-Carbamoylputrescine amidohydrolase (EC 3.5.1.53), encoded by Smlt2038.
- H(+) + S-adenosyl-L-methionine ⇌ CO(2) + S-adenosylmethioninaminium in the intracellular. S-adenosyl-L-methionine carboxy-lyase [(5-deoxy-5-adenosyl)(3-aminopropyl)methylsulfonium-forming] (EC 4.1.1.50), encoded by Smlt4305 or MetaCyc_GJE8_4166_MONOMER.
- H(+) + spermidine(3+) + 5'-S-methyl-5'-thioadenosine ⇌ putrescine + S-adenosylmethioninaminium in the intracellular. S-adenosylmethioninamine:putrescine 3-aminopropyltransferase (EC 2.5.1.16), encoded by Smlt4365 or MetaCyc_GJE8_4222_MONOMER.
- H(+) + 5'-S-methyl-5'-thioadenosine + spermine(4+) ⇌ spermidine(3+) + S-adenosylmethioninaminium in the intracellular. S-adenosylmethioninamine:spermidine 3-aminopropyltransferase (EC 2.5.1.16, 2.5.1.22), encoded by Smlt4365.
- H(+) + L-argininium(1+) ⇌ CO(2) + agmatinium(2+) in the intracellular. L-arginine carboxy-lyase (agmatine-forming) (EC 4.1.1.19), encoded by Smlt2942 or Smlt4364 or MetaCyc_GJE8_4221_MONOMER.
- 2 H(+) + N(2)-(3-carboxylatopropionyl)-L-arginine(1-) + 2 H2O ⇌ N(2)-succinyl-L-ornithinate(1-) + CO(2) + 2 NH4(+) in the intracellular. N2-succinyl-L-arginine iminohydrolase (decarboxylating) (EC 2.6.1.69, 3.5.3.23), no gene assigned.
- H(+) + creatinine + H2O ⇌ NH4(+) + N-methylhydantoin in the intracellular. Creatinine iminohydrolase (EC 3.5.4.1, 3.5.4.21), encoded by Smlt4066.
- H2O + L-glutamine zwitterion ⇌ NH4(+) + L-glutamate in the intracellular. L-Glutamine amidohydrolase (EC 1.4.1.13, 1.4.7.1, 3.5.1.2, 3.5.1.38, 4.3.3.6, 6.3.5.4, 6.3.5.5), encoded by Smlt0151 or Smlt1580 or MetaCyc_GJE8_1651_MONOMER or MetaCyc_GJE8_3100_MONOMER or MetaCyc_GJE8_99_MONOMER or MetaCyc_GJE8_100_MONOMER or MetaCyc_GJE8_1475_MONOMER or MetaCyc_GJE8_2157_MONOMER or MetaCyc_GJE8_2158_MONOMER.
- succinate(2-) + L-glutamate ⇌ N-(3-carboxylatopropanoyl)-L-glutamate(3-) + H2O in the intracellular. N-succinyl-L-glutamate amidohydrolase (EC 3.5.1.96), no gene assigned.
- H(+) + CoA + N-acetyl-L-glutamate(2-) ⇌ acetyl-CoA(4-) + L-glutamate in the intracellular. acetyl-CoA:L-glutamate N-acetyltransferase (EC 2.1.4.1, 2.3.1.1), encoded by MetaCyc_GJE8_3190_MONOMER.
- L-ornithinium(1+) ⇌ L-proline + NH4(+) in the intracellular. L-ornithine ammonia-lyase (cyclizing; L-proline-forming) (EC 4.3.1.12), no gene assigned.
- H(+) + AH2 + (S)-1-pyrroline-5-carboxylate ⇌ L-proline + an oxidized electron acceptor in the intracellular. L-proline:(acceptor) oxidoreductase (EC 1.5.99.8), encoded by Smlt0426 or Smlt1087 or MetaCyc_GJE8_417_MONOMER.
- H2O + a peptide ⇌ L-proline + a peptide in the intracellular. R00135 (EC 3.4.11.5), encoded by Smlt0843.
- H(+) + N-acetyl-L-citrullinate + phosphate ⇌ carbamoyl phosphate(2-) + N(2)-acetyl-L-ornithine zwitterion in the intracellular. carbamoyl-phosphate:N2-acetyl-L-ornithine carbamoyltransferase (EC 2.1.3.9), encoded by Smlt3302 or MetaCyc_GJE8_3193_MONOMER.
- H(+) + L-citrulline zwitterion + phosphate ⇌ L-ornithinium(1+) + carbamoyl phosphate(2-) in the intracellular. Carbamoyl-phosphate:L-ornithine carbamoyltransferase (EC 2.1.3.3), encoded by MetaCyc_GJE8_3193_MONOMER.
- ATP + N-acetyl-L-glutamate(2-) ⇌ N-acetyl-L-gamma-glutamyl phosphate(3-) + ADP in the intracellular. ATP:N-acetyl-L-glutamate 5-phosphotransferase (EC 2.7.2.8), encoded by Smlt3299 or MetaCyc_GJE8_3190_MONOMER.
- pyruvate + glyoxylate ⇌ D-4-hydroxy-2-oxoglutarate in the intracellular. D-4-Hydroxy-2-oxoglutarate glyoxylate-lyase (EC 4.1.1.3, 4.1.2.14, 4.1.3.16), encoded by Smlt0073 or Smlt1789.

Genes: Smlt3301, MetaCyc_GJE8_3192_MONOMER, Smlt3296, MetaCyc_GJE8_3187_MONOMER, Smlt3167, Smlt0108, Smlt0109, MetaCyc_GJE8_3064_MONOMER, Smlt0151, Smlt1580, MetaCyc_GJE8_1536_MONOMER, MetaCyc_GJE8_141_MONOMER, Smlt0426, MetaCyc_GJE8_417_MONOMER, Smlt4365, MetaCyc_GJE8_4222_MONOMER, Smlt4305, MetaCyc_GJE8_4166_MONOMER, Smlt0341, MetaCyc_GJE8_324_MONOMER, Smlt3299, MetaCyc_GJE8_3190_MONOMER, Smlt3297, MetaCyc_GJE8_3188_MONOMER, Smlt3876, MetaCyc_GJE8_3749_MONOMER, Smlt3300, MetaCyc_GJE8_3191_MONOMER, Smlt1087, MetaCyc_GJE8_1063_MONOMER, Smlt0843, Smlt0073, Smlt1789, Smlt0940, MetaCyc_GJE8_906_MONOMER, MetaCyc_GJE8_2333_MONOMER, Smlt2942, Smlt4364, MetaCyc_GJE8_4221_MONOMER, Smlt2038, Smlt3294, MetaCyc_GJE8_3183_MONOMER, Smlt3293, Smlt1578, Smlt1571a, Smlt2132, MetaCyc_GJE8_1542_MONOMER, MetaCyc_GJE8_2074_MONOMER, MetaCyc_GJE8_2168_MONOMER, MetaCyc_GJE8_1527_MONOMER, Smlt4066, Smlt3302, MetaCyc_GJE8_3193_MONOMER, MetaCyc_GJE8_1651_MONOMER, MetaCyc_GJE8_3100_MONOMER, MetaCyc_GJE8_99_MONOMER, MetaCyc_GJE8_100_MONOMER, MetaCyc_GJE8_1475_MONOMER, MetaCyc_GJE8_2157_MONOMER, MetaCyc_GJE8_2158_MONOMER